One subsystem of Path2Models BMID000000140507, a genome-scale metabolic model of Listeria monocytogenes serotype 4b (strain F2365): 1 reaction and 2 genes.
The model assigns no subsystems; reactions are grouped by the KEGG pathway of their KEGG reaction, so a group may be only a fragment of its pathway. Arrows are two-way because the pipeline did not curate directions.

- ascorbate + Protein N(pi)-phospho-L-histidine <-> Protein histidine + L-ascorbate-6-phosphate in the intracellular. R07671 (EC 2.7.1.69), encoded by LMOf2365_2621 or LMOf2365_2622.

Subsystem: Ascorbate and aldarate metabolism